A KEGG organism pathway
Organism: Actinomyces sp. HMT897 (Prokaryotes > Bacteria > Actinomycetota > Actinomyces)
Genes are placed on KEGG's reference pathway by orthology. The organism may not use every step.
Only part of this genome's gene assignments is listed here.

## Reactions
  Phenylpyruvate <=> L-Phenylalanine. L-Phenylalanine + 2-Oxoglutarate <=> Phenylpyruvate + L-Glutamate (R00694, EC 2.6.1.1, 2.6.1.9). Catalysed by aspartate aminotransferase: JJJ15_04730; histidinol-phosphate aminotransferase: hisC (JJJ15_06710), JJJ15_12380.

The pathway described above: Phenylalanine metabolism - Actinomyces sp. HMT897
KEGG pathway acth00360
Class: Metabolism > Amino acid metabolism
